One subsystem of AGORA2 Streptococcus mutans NVAB, a genome-scale metabolic model of Streptococcus mutans NVAB, version 2.01: 30 reactions and 46 genes.

1. 6-phospho-beta-glucosidase, EC 3.2.1.86
   Water + Salicin 6-phosphate → 2-(Hydroxymethyl)phenol + D-Glucose 6-phosphate  (cytosol)
   Genes: I6L88_RS04430 [WP_002262848.1] or I6L88_RS01735 [WP_002280312.1] or SMU53_RS04455 or SMU53_RS02000 or I6L88_RS03925 [WP_002280161.1] or SMU53_RS06385
   MetaNetX MNXR68225

2. alpha-D-Glucose 6-phosphate ketol-isomerase, EC 5.3.1.9
   D-Glucose 6-phosphate ⇌ beta-D-glucose 6-phosphate  (cytosol)
   Genes: SMU53_RS06035 or I6L88_RS07480 [WP_002266501.1]
   MetaNetX MNXR69084

3. beta-D-Glucose 6-phosphate ketol-isomerase, EC 5.3.1.9
   beta-D-glucose 6-phosphate ⇌ D-Fructose 6-phosphate  (cytosol)
   Genes: I6L88_RS07480 [WP_002266501.1] or SMU53_RS06035
   MetaNetX MNXR82946

4. Phosphofructokinase, EC 2.7.1.11
   ATP + D-Fructose 6-phosphate → ADP + D-Fructose 1,6-bisphosphate + proton  (cytosol)
   Genes: 857140.3.927_22.peg
   MetaNetX MNXR102507

5. Fructose-Bisphosphate Aldolase, EC 4.1.2.13
   D-Fructose 1,6-bisphosphate ⇌ Dihydroxyacetone phosphate + Glyceraldehyde 3-phosphate  (cytosol)
   Genes: 857140.3.1551_5.peg or 857140.3.214_5.peg
   Rhea 14732; KEGG R01068; MetaNetX MNXR99459

6. Triose-Phosphate Isomerase, EC 5.3.1.1
   Dihydroxyacetone phosphate ⇌ Glyceraldehyde 3-phosphate  (cytosol)
   Genes: 857140.3.907_45.peg
   KEGG R01015; MetaNetX MNXR104918

7. glyceraldehyde-3-phosphate dehydrogenase (NADP+) irreversible
   Glyceraldehyde 3-phosphate + Water + Nicotinamide adenine dinucleotide phosphate → 3-Phospho-D-glycerate + 2 proton + Nicotinamide adenine dinucleotide phosphate - reduced  (cytosol)
   Genes: SMU53_RS00510

8. Phosphoglycerate Kinase, EC 2.7.2.3
   3-Phospho-D-glycerate + ATP ⇌ 3-Phospho-D-glyceroyl phosphate + ADP  (cytosol)
   Genes: 857140.3.1459_30.peg
   Rhea 14804; KEGG R01512; MetaNetX MNXR102538

9. Glyceraldehyde-3-Phosphate Dehydrogenase, EC 1.2.1.12, 1.2.1.59
   Glyceraldehyde 3-phosphate + Nicotinamide adenine dinucleotide + hydrogenphosphate ⇌ 3-Phospho-D-glyceroyl phosphate + proton + Nicotinamide adenine dinucleotide - reduced  (cytosol)
   Rhea 10303; KEGG R01061; MetaNetX MNXR100040

10. D-Glyceraldehyde-3-phosphate:NADP+ oxidoreductase(phosphorylating), EC 1.2.1.13, 1.2.1.59
   Glyceraldehyde 3-phosphate + Nicotinamide adenine dinucleotide phosphate + hydrogenphosphate ⇌ 3-Phospho-D-glyceroyl phosphate + proton + Nicotinamide adenine dinucleotide phosphate - reduced  (cytosol)
   Genes: 857140.3.1817_12.peg
   MetaNetX MNXR50925

11. Phosphoglycerate Mutase, EC 5.4.2.1, 5.4.2.11, 5.4.2.12
   D-Glycerate 2-phosphate ⇌ 3-Phospho-D-glycerate  (cytosol)
   Genes: 857140.3.1017_33.peg
   Rhea 15904; KEGG R01518; MetaNetX MNXR102547

12. Glucose-6-Phosphate Isomerase, EC 5.3.1.9
   D-Glucose 6-phosphate ⇌ D-Fructose 6-phosphate  (cytosol)
   Genes: 857140.3.678_27.peg
   MetaNetX MNXR102535

13. Phosphoglucomutase, EC 5.4.2.2, 5.4.2.5, 5.4.2.8
   D-Glucose 1-phosphate ⇌ D-Glucose 6-phosphate  (cytosol)
   Genes: SMU53_RS08070 or I6L88_RS04035 [WP_002264266.1]
   KEGG R08639; MetaNetX MNXR102548

14. Salicin 6 phosphate glucohydrolase, EC 3.2.1.86
   Water + Salicin 6-phosphate → 2-(Hydroxymethyl)phenol + beta-D-glucose 6-phosphate  (cytosol)
   Genes: (SMU53_RS02000 or SMU53_RS04455 or I6L88_RS01735 [WP_002280312.1] or SMU53_RS06385 or I6L88_RS03925 [WP_002280161.1] or I6L88_RS04430 [WP_002262848.1]) or (I6L88_RS04430 [WP_002262848.1] or SMU53_RS04455 or SMU53_RS02000 or I6L88_RS01735 [WP_002280312.1] or SMU53_RS06385 or I6L88_RS03925 [WP_002280161.1])
   MetaNetX MNXR54928

15. Arbutin 6-phosphate glucohydrolase, EC 3.2.1.86
   Arbutin 6-phosphate + Water → D-Glucose 6-phosphate + Hydroquinone  (cytosol)
   Genes: I6L88_RS04430 [WP_002262848.1] or SMU53_RS06385 or I6L88_RS03925 [WP_002280161.1] or SMU53_RS04455 or SMU53_RS02000 or I6L88_RS01735 [WP_002280312.1]
   MetaNetX MNXR80352

16. Arbutin 6-phosphate glucohydrolase, EC 3.2.1.86
   Arbutin 6-phosphate + Water → beta-D-glucose 6-phosphate + Hydroquinone  (cytosol)
   Genes: (I6L88_RS04430 [WP_002262848.1] or SMU53_RS06385 or I6L88_RS03925 [WP_002280161.1] or SMU53_RS02000 or SMU53_RS04455 or I6L88_RS01735 [WP_002280312.1]) or (I6L88_RS04430 [WP_002262848.1] or I6L88_RS03925 [WP_002280161.1] or SMU53_RS06385 or I6L88_RS01735 [WP_002280312.1] or SMU53_RS04455 or SMU53_RS02000)
   MetaNetX MNXR79708

17. Acetyl Coenzyme A Synthetase, EC 6.2.1.1
   Acetate + ATP + Coenzyme A → Acetyl-CoA + AMP + Diphosphate  (cytosol)
   Rhea 23179; KEGG R00235; MetaNetX MNXR95413

18. pyruvate dehydrogenase (dihydrolipoamide) reversible, EC 2.3.1.12
   S-Acetyldihydrolipoamide + Coenzyme A ⇌ Acetyl-CoA + dihydrolipoamide  (cytosol)
   Genes: SMU53_RS08800 or SMU53_RS00115
   MetaNetX MNXR55828

19. pyruvate dehydrogenase (dihydrolipoamide dehydrogenase), EC 1.8.1.4
   dihydrolipoamide + Nicotinamide adenine dinucleotide → proton + lipoamide + Nicotinamide adenine dinucleotide - reduced  (cytosol)
   Genes: WP_002272134.1 or SMU53_RS08815 or SMU53_RS02820
   MetaNetX MNXR55548

20. alcohol dehydrogenase (ethanol), EC 1.1.1.1, 1.1.1.71
   Ethanol + Nicotinamide adenine dinucleotide ⇌ Acetaldehyde + proton + Nicotinamide adenine dinucleotide - reduced  (cytosol)
   Genes: (SMU53_RS01695 or SMU53_RS02745) or (SMU53_RS02745 or SMU53_RS01695)
   Rhea 25293; KEGG R00754; MetaNetX MNXR95725

21. 6-phospho-beta-glucosidase, EC 3.2.1.86
   6-Phospho-beta-D-glucosyl-(1,4)-D-glucose + Water → D-Glucose 6-phosphate + D-glucose  (cytosol)
   Genes: (I6L88_RS01735 [WP_002280312.1] or SMU53_RS04455 or SMU53_RS02000 or I6L88_RS03925 [WP_002280161.1] or SMU53_RS06385 or I6L88_RS04430 [WP_002262848.1]) or (SMU53_RS06385 or I6L88_RS03925 [WP_002280161.1] or SMU53_RS02000 or SMU53_RS04455 or I6L88_RS01735 [WP_002280312.1] or I6L88_RS04430 [WP_002262848.1])
   MetaNetX MNXR93692

22. aldose 1-epimerase (glucose), reversible, EC 5.1.3.3
   beta D-glucose ⇌ D-glucose  (cytosol)
   Genes: I6L88_RS00900 [WP_002263678.1] or SMU53_RS00600
   MetaNetX MNXR93728

23. Hexokinase (D-Glucose:ATP), EC 2.7.1.1, 2.7.1.2
   ATP + D-glucose → ADP + D-Glucose 6-phosphate + proton  (cytosol)
   Genes: SMU53_RS01510 or I6L88_RS06355 [WP_002268147.1]
   Rhea 17828; KEGG R00299; MetaNetX MNXR100612

24. Enolase, EC 4.2.1.11
   D-Glycerate 2-phosphate ⇌ Water + Phosphoenolpyruvate  (cytosol)
   Genes: 857140.3.384_3.peg
   Rhea 10167; KEGG R00658; MetaNetX MNXR97932

25. Pyruvate Kinase, EC 2.7.1.40
   ADP + proton + Phosphoenolpyruvate → ATP + Pyruvate  (cytosol)
   Genes: 857140.3.928_36.peg
   Rhea 18160; KEGG R00200; MetaNetX MNXR103371

26. L-Lactate Dehydrogenase, EC 1.1.1.27
   L-lactate + Nicotinamide adenine dinucleotide ⇌ proton + Nicotinamide adenine dinucleotide - reduced + Pyruvate  (cytosol)
   Genes: (I6L88_RS03870 [WP_002262228.1] or SMU53_RS04510) or (I6L88_RS03870 [WP_002262228.1] or SMU53_RS04510)
   Rhea 23447; KEGG R00703; MetaNetX MNXR101040

27. fructose-1-phosphate kinase, EC 2.7.1.56
   ATP + D-Fructose 1-phosphate → ADP + D-Fructose 1,6-bisphosphate + proton  (cytosol)
   Genes: ((SMU53_RS09145 or SMU53_RS02585 or lacC [WP_002273847.1]) and (pfkB [WP_002263695.1] or SMU53_RS02585 or pfkB [WP_002262019.1] or SMU53_RS07860)) or (I6L88_RS04830 [WP_002280361.1] or SMU53_RS01245)
   MetaNetX MNXR2301

28. glucose-1-phosphate adenylyltransferase, EC 2.7.7.27
   ATP + D-Glucose 1-phosphate + proton → ADP alpha-D-glucoside(2-) + Diphosphate  (cytosol)
   Genes: (SMU53_RS07680 or I6L88_RS02030 [WP_002262950.1]) and SMU53_RS07675
   MetaNetX MNXR33815

29. ATPD-glucose 6-phosphotransferase, EC 2.7.1.1
   ATP + beta D-glucose → ADP + beta-D-glucose 6-phosphate + proton  (cytosol)
   Genes: I6L88_RS06355 [WP_002268147.1] or SMU53_RS01510
   MetaNetX MNXR5673

30. Phosphofructokinase, EC 2.7.1.11
   ATP + D-Tagatose 6-phosphate → ADP + proton + D-Tagatose 1,6-biphosphate  (cytosol)
   Genes: ((SMU53_RS02585 or pfkB [WP_002263695.1] or SMU53_RS07860 or pfkB [WP_002262019.1]) and (SMU53_RS09145 or SMU53_RS02585 or lacC [WP_002273847.1])) or SMU53_RS04840 or ispE [WP_002280409.1] or (SMU53_RS01245 or I6L88_RS04830 [WP_002280361.1])
   MetaNetX MNXR4173

Subsystem: Glycolysis/gluconeogenesis